A KEGG organism pathway
Organism: Neisseria dumasiana (Prokaryotes > Bacteria > Betaproteobacteria > Neisseria) (part 2 of 6)
The steps and any description are KEGG's general ones. This genome's genes are matched to them by orthology.

Reaction sequence 9:
(5) 2,3,4,5-Tetrahydrodipicolinate <=> N-Succinyl-2-L-amino-6-oxoheptanedioate. Succinyl-CoA + 2,3,4,5-Tetrahydrodipicolinate + H2O <=> CoA + N-Succinyl-2-L-amino-6-oxoheptanedioate (R04365, EC 2.3.1.117). Catalysed by 2,3,4,5-tetrahydropyridine-2,6-dicarboxylate N-succinyltransferase: dapD (LVJ88_07030).
(6) N-Succinyl-2-L-amino-6-oxoheptanedioate <=> N-Succinyl-LL-2,6-diaminoheptanedioate. N-Succinyl-LL-2,6-diaminoheptanedioate + 2-Oxoglutarate <=> N-Succinyl-2-L-amino-6-oxoheptanedioate + L-Glutamate (R04475, EC 2.6.1.17). Catalysed by acetylornithine/N-succinyldiaminopimelate aminotransferase: LVJ88_04630; N-succinyldiaminopimelate aminotransferase: dapC (LVJ88_03995).
(7) N-Succinyl-LL-2,6-diaminoheptanedioate <=> LL-2,6-Diaminoheptanedioate. N-Succinyl-LL-2,6-diaminoheptanedioate + H2O <=> Succinate + LL-2,6-Diaminoheptanedioate (R02734, EC 3.5.1.18). Catalysed by succinyl-diaminopimelate desuccinylase: dapE (LVJ88_08530).
(8) LL-2,6-Diaminoheptanedioate <=> meso-2,6-Diaminoheptanedioate (R02735, EC 5.1.1.7). Catalysed by diaminopimelate epimerase: dapF (LVJ88_06775).
(9) meso-2,6-Diaminoheptanedioate <=> L-Lysine. meso-2,6-Diaminoheptanedioate <=> L-Lysine + CO2 (R00451, EC 4.1.1.20). Catalysed by diaminopimelate decarboxylase: lysA (LVJ88_10695).

Reaction sequence 10:
(1) Malonyl-[acyl-carrier protein] <=> Malonyl-[acp] methyl ester. S-Adenosyl-L-methionine + Malonyl-[acyl-carrier protein] <=> S-Adenosyl-L-homocysteine + Malonyl-[acp] methyl ester (R09543, EC 2.1.1.197). Catalysed by malonyl-CoA O-methyltransferase: LVJ88_01235, bioC (LVJ88_06995).
(2) Malonyl-[acp] methyl ester <=> 3-Ketoglutaryl-[acp] methyl ester. Malonyl-[acp] methyl ester + Malonyl-[acyl-carrier protein] <=> 3-Ketoglutaryl-[acp] methyl ester + CO2 + Acyl-carrier protein (R10115, EC 2.3.1.179, 2.3.1.41). Catalysed by 3-oxoacyl-[acyl-carrier-protein] synthase I: LVJ88_04665; 3-oxoacyl-[acyl-carrier-protein] synthase II: LVJ88_05215, fabF.
(3) 3-Ketoglutaryl-[acp] methyl ester <=> 3-Hydroxyglutaryl-[acp] methyl ester. 3-Ketoglutaryl-[acp] methyl ester + NADPH + H+ <=> 3-Hydroxyglutaryl-[acp] methyl ester + NADP+ (R10116, EC 1.1.1.100). Catalysed by 3-oxoacyl-[acyl-carrier protein] reductase: fabG.
(4) 3-Hydroxyglutaryl-[acp] methyl ester <=> Enoylglutaryl-[acp] methyl ester. 3-Hydroxyglutaryl-[acp] methyl ester <=> Enoylglutaryl-[acp] methyl ester + H2O (R10117, EC 4.2.1.59). Catalysed by 3-hydroxyacyl-[acyl-carrier-protein] dehydratase: fabZ.
(5) Enoylglutaryl-[acp] methyl ester <=> Glutaryl-[acp] methyl ester. Enoylglutaryl-[acp] methyl ester + NADPH + H+ <=> Glutaryl-[acp] methyl ester + NADP+ (R10118, EC 1.3.1.10). Catalysed by enoyl-[acyl-carrier protein] reductase I: fabI.
(6) Glutaryl-[acp] methyl ester <=> 3-Ketopimeloyl-[acp] methyl ester. Glutaryl-[acp] methyl ester + Malonyl-[acyl-carrier protein] <=> 3-Ketopimeloyl-[acp] methyl ester + CO2 + Acyl-carrier protein (R10119, EC 2.3.1.179, 2.3.1.41). Catalysed by 3-oxoacyl-[acyl-carrier-protein] synthase I: LVJ88_04665; 3-oxoacyl-[acyl-carrier-protein] synthase II: LVJ88_05215, fabF.
(7) 3-Ketopimeloyl-[acp] methyl ester <=> 3-Hydroxypimeloyl-[acp] methyl ester. 3-Ketopimeloyl-[acp] methyl ester + NADPH + H+ <=> 3-Hydroxypimeloyl-[acp] methyl ester + NADP+ (R10120, EC 1.1.1.100). Catalysed by 3-oxoacyl-[acyl-carrier protein] reductase: fabG.
(8) 3-Hydroxypimeloyl-[acp] methyl ester <=> Enoylpimeloyl-[acp] methyl ester. 3-Hydroxypimeloyl-[acp] methyl ester <=> Enoylpimeloyl-[acp] methyl ester + H2O (R10121, EC 4.2.1.59). Catalysed by 3-hydroxyacyl-[acyl-carrier-protein] dehydratase: fabZ.
(9) Enoylpimeloyl-[acp] methyl ester <=> Pimeloyl-[acyl-carrier protein] methyl ester. Enoylpimeloyl-[acp] methyl ester + NADPH + H+ <=> Pimeloyl-[acyl-carrier protein] methyl ester + NADP+ (R10122, EC 1.3.1.10). Catalysed by enoyl-[acyl-carrier protein] reductase I: fabI.
(10) Pimeloyl-[acyl-carrier protein] methyl ester <=> Pimeloyl-[acyl-carrier protein]. Pimeloyl-[acyl-carrier protein] methyl ester + H2O <=> Pimeloyl-[acyl-carrier protein] + Methanol (R09725, EC 3.1.1.85). Catalysed by pimeloyl-[acyl-carrier protein] methyl ester esterase: bioH (LVJ88_00230).

Reaction sequence 11 (genes listed for only part of it):
(1) 5-Phospho-alpha-D-ribose 1-diphosphate <=> 1-(5-Phospho-D-ribosyl)-ATP. 1-(5-Phospho-D-ribosyl)-ATP + Diphosphate <=> ATP + 5-Phospho-alpha-D-ribose 1-diphosphate (R01071, EC 2.4.2.17). Catalysed by ATP phosphoribosyltransferase: hisG (LVJ88_02340); ATP phosphoribosyltransferase regulatory subunit: LVJ88_08775.
(2) 1-(5-Phospho-D-ribosyl)-ATP <=> Phosphoribosyl-AMP. 1-(5-Phospho-D-ribosyl)-ATP + H2O <=> Phosphoribosyl-AMP + Diphosphate (R04035, EC 3.6.1.31). Catalysed by phosphoribosyl-ATP pyrophosphohydrolase: LVJ88_03830.
(3) Phosphoribosyl-AMP <=> 5-(5-Phospho-D-ribosylaminoformimino)-1-(5-phosphoribosyl)-imidazole-4-carboxamide. Phosphoribosyl-AMP + H2O <=> 5-(5-Phospho-D-ribosylaminoformimino)-1-(5-phosphoribosyl)-imidazole-4-carboxamide (R04037, EC 3.5.4.19). Catalysed by phosphoribosyl-AMP cyclohydrolase: hisI (LVJ88_04040).
(4) 5-(5-Phospho-D-ribosylaminoformimino)-1-(5-phosphoribosyl)-imidazole-4-carboxamide <=> N-(5'-Phospho-D-1'-ribulosylformimino)-5-amino-1-(5''-phospho-D-ribosyl)-4-imidazolecarboxamide (R04640, EC 5.3.1.16). Catalysed by phosphoribosylformimino-5-aminoimidazole carboxamide ribotide isomerase: hisA (LVJ88_04005).
(5) N-(5'-Phospho-D-1'-ribulosylformimino)-5-amino-1-(5''-phospho-D-ribosyl)-4-imidazolecarboxamide <=> D-erythro-1-(Imidazol-4-yl)glycerol 3-phosphate. N-(5'-Phospho-D-1'-ribulosylformimino)-5-amino-1-(5''-phospho-D-ribosyl)-4-imidazolecarboxamide + L-Glutamine <=> D-erythro-1-(Imidazol-4-yl)glycerol 3-phosphate + 1-(5'-Phosphoribosyl)-5-amino-4-imidazolecarboxamide + L-Glutamate (R04558, EC 4.3.2.10). Catalysed by imidazole glycerol-phosphate synthase subunit HisF: hisF (LVJ88_04015); imidazole glycerol-phosphate synthase subunit HisH: hisH (LVJ88_04000).
(6) D-erythro-1-(Imidazol-4-yl)glycerol 3-phosphate <=> 3-(Imidazol-4-yl)-2-oxopropyl phosphate. D-erythro-1-(Imidazol-4-yl)glycerol 3-phosphate <=> 3-(Imidazol-4-yl)-2-oxopropyl phosphate + H2O (R03457, EC 4.2.1.19). Catalysed by imidazoleglycerol-phosphate dehydratase: hisB (LVJ88_06560).
(7) 3-(Imidazol-4-yl)-2-oxopropyl phosphate <=> L-Histidinol phosphate. L-Histidinol phosphate + 2-Oxoglutarate <=> 3-(Imidazol-4-yl)-2-oxopropyl phosphate + L-Glutamate (R03243, EC 2.6.1.9). Catalysed by histidinol-phosphate aminotransferase: hisC (LVJ88_06565).
(8) L-Histidinol phosphate <=> L-Histidinol. Reaction R03013. No gene is listed for this step.
(9) L-Histidinol <=> L-Histidinal. L-Histidinol + NAD+ <=> L-Histidinal + NADH + H+ (R03012, EC 1.1.1.23). Catalysed by histidinol dehydrogenase: hisD (LVJ88_02330).
(10) L-Histidinal <=> L-Histidine. L-Histidinal + H2O + NAD+ <=> L-Histidine + NADH + H+ (R01163, EC 1.1.1.23). Catalysed by histidinol dehydrogenase: hisD.

Reaction sequence 12:
(1) ADP <=> dADP. dADP + Thioredoxin disulfide + H2O <=> Thioredoxin + ADP (R02017, EC 1.17.4.1). Catalysed by ribonucleoside-diphosphate reductase alpha chain: nrdA (LVJ88_04445); ribonucleoside-diphosphate reductase beta chain: nrdB (LVJ88_04465).
(2) dADP <=> dATP. ATP + dADP <=> ADP + dATP (R01137, EC 2.7.4.6). Catalysed by nucleoside-diphosphate kinase: ndk (LVJ88_04850).
(3) New starting compound: GDP <=> dGDP. dGDP + Thioredoxin disulfide + H2O <=> GDP + Thioredoxin (R02019, EC 1.17.4.1). Catalysed by ribonucleoside-diphosphate reductase alpha chain: nrdA; ribonucleoside-diphosphate reductase beta chain: nrdB.
(4) dGDP <=> dGTP. ATP + dGDP <=> ADP + dGTP (R01857, EC 2.7.4.6). Catalysed by nucleoside-diphosphate kinase: ndk.
(5) New starting compound: CDP <=> dCDP. dCDP + Thioredoxin disulfide + H2O <=> Thioredoxin + CDP (R02024, EC 1.17.4.1). Catalysed by ribonucleoside-diphosphate reductase alpha chain: nrdA; ribonucleoside-diphosphate reductase beta chain: nrdB.
(6) dCDP <=> dCTP. ATP + dCDP <=> ADP + dCTP (R02326, EC 2.7.4.6). Catalysed by nucleoside-diphosphate kinase: ndk.
(7) New starting compound: UDP <=> dUDP. dUDP + Thioredoxin disulfide + H2O <=> Thioredoxin + UDP (R02018, EC 1.17.4.1). Catalysed by ribonucleoside-diphosphate reductase alpha chain: nrdA; ribonucleoside-diphosphate reductase beta chain: nrdB.
(8) dUDP <=> dUTP. ATP + dUDP <=> ADP + dUTP (R02331, EC 2.7.4.6). Catalysed by nucleoside-diphosphate kinase: ndk.

Reaction sequence 13:
(1) L-Glutamyl-tRNA(Glu) <=> (S)-4-Amino-5-oxopentanoate. Reaction R04109 (hemA), as in step 2 of reaction sequence 8.
(2) (S)-4-Amino-5-oxopentanoate <=> 5-Aminolevulinate. Reaction R02272 (hemL), as in step 3 of reaction sequence 8.
(3) 5-Aminolevulinate <=> Porphobilinogen. Reaction R00036 (hemB), as in step 4 of reaction sequence 8.
(4) Porphobilinogen <=> Hydroxymethylbilane. Reaction R00084 (hemC), as in step 5 of reaction sequence 8.
(5) Hydroxymethylbilane <=> Uroporphyrinogen III. Reaction R03165 (LVJ88_05445), as in step 6 of reaction sequence 8.
(6) Uroporphyrinogen III <=> Precorrin 2. 2 S-Adenosyl-L-methionine + Uroporphyrinogen III <=> 2 S-Adenosyl-L-homocysteine + Precorrin 2 (R03194, EC 2.1.1.107). Catalysed by uroporphyrin-III C-methyltransferase / precorrin-2 dehydrogenase / sirohydrochlorin ferrochelatase: cysG (LVJ88_06590); uroporphyrin-III C-methyltransferase: LVJ88_05450.
(7) Precorrin 2 <=> Sirohydrochlorin. Precorrin 2 + NAD+ <=> Sirohydrochlorin + NADH + H+ (R03947, EC 1.3.1.76). Catalysed by uroporphyrin-III C-methyltransferase / precorrin-2 dehydrogenase / sirohydrochlorin ferrochelatase: cysG.
(8) Sirohydrochlorin <=> Siroheme. Siroheme + 2 H+ <=> Fe2+ + Sirohydrochlorin (R02864, EC 4.99.1.4). Catalysed by uroporphyrin-III C-methyltransferase / precorrin-2 dehydrogenase / sirohydrochlorin ferrochelatase: cysG.

Reaction sequence 14:
(1) GTP <=> Formamidopyrimidine nucleoside triphosphate. Reaction R00428 (folE2), as in step 1 of reaction sequence 3.
(2) Formamidopyrimidine nucleoside triphosphate <=> 2,5-Diaminopyrimidine nucleoside triphosphate. Reaction R05046 (folE2), as in step 2 of reaction sequence 3.
(3) 2,5-Diaminopyrimidine nucleoside triphosphate <=> 2,5-Diamino-6-(5'-triphosphoryl-3',4'-trihydroxy-2'-oxopentyl)-amino-4-oxopyrimidine. Reaction R05048 (folE2), as in step 3 of reaction sequence 3.
(4) 2,5-Diamino-6-(5'-triphosphoryl-3',4'-trihydroxy-2'-oxopentyl)-amino-4-oxopyrimidine <=> 7,8-Dihydroneopterin 3'-triphosphate. Reaction R04639 (folE2), as in step 4 of reaction sequence 3.
(5) 7,8-Dihydroneopterin 3'-triphosphate <=> 6-Carboxy-5,6,7,8-tetrahydropterin. 7,8-Dihydroneopterin 3'-triphosphate + H2O <=> 6-Carboxy-5,6,7,8-tetrahydropterin + Acetaldehyde + Triphosphate (R09959, EC 4.1.2.50). Catalysed by 6-pyruvoyltetrahydropterin/6-carboxytetrahydropterin synthase: queD (LVJ88_02450).
(6) 6-Carboxy-5,6,7,8-tetrahydropterin <=> 7-Carboxy-7-carbaguanine. 6-Carboxy-5,6,7,8-tetrahydropterin <=> 7-Carboxy-7-carbaguanine + Ammonia (R10002, EC 4.3.99.3). Catalysed by 7-carboxy-7-deazaguanine synthase: LVJ88_02445.
(7) 7-Carboxy-7-carbaguanine <=> 7-Cyano-7-carbaguanine. 2 ATP + Ammonia + 7-Carboxy-7-carbaguanine <=> 2 AMP + 2 Diphosphate + 7-Cyano-7-carbaguanine (R09978, EC 6.3.4.20). Catalysed by 7-cyano-7-deazaguanine synthase: queC (LVJ88_02455).
(8) 7-Cyano-7-carbaguanine <=> 7-Aminomethyl-7-carbaguanine. 7-Aminomethyl-7-carbaguanine + 2 NADP+ <=> 7-Cyano-7-carbaguanine + 2 NADPH + 2 H+ (R07605, EC 1.7.1.13). Catalysed by 7-cyano-7-deazaguanine reductase: queF (LVJ88_10215).

Reaction sequence 15:
(1) Oxaloacetate + Propanoyl-CoA <=> 2-Methylcitrate. 2-Methylcitrate + CoA <=> Propanoyl-CoA + Oxaloacetate + H2O (R00931, EC 2.3.3.5). Catalysed by 2-methylcitrate synthase: prpC.
(2) 2-Methylcitrate <=> 2-Methyl-trans-aconitate. 2-Methylcitrate <=> 2-Methyl-trans-aconitate + H2O (R11263, EC 4.2.1.117). Catalysed by 2-methylcitrate dehydratase (2-methyl-trans-aconitate forming): acnD (LVJ88_09465).
(3) 2-Methyl-trans-aconitate <=> (Z)-But-2-ene-1,2,3-tricarboxylate (R11264, EC 5.3.3.-). Catalysed by 2-methylaconitate isomerase: prpF (LVJ88_03315).
(4) (Z)-But-2-ene-1,2,3-tricarboxylate <=> (2S,3R)-3-Hydroxybutane-1,2,3-tricarboxylate. (2S,3R)-3-Hydroxybutane-1,2,3-tricarboxylate <=> (Z)-But-2-ene-1,2,3-tricarboxylate + H2O (R04425, EC 4.2.1.99). Catalysed by aconitate hydratase 2 / 2-methylisocitrate dehydratase: acnB.
(5) (2S,3R)-3-Hydroxybutane-1,2,3-tricarboxylate <=> Succinate. (2S,3R)-3-Hydroxybutane-1,2,3-tricarboxylate <=> Pyruvate + Succinate (R00409, EC 4.1.3.30). Catalysed by isocitrate/methylisocitrate lyase: LVJ88_00135; methylisocitrate lyase: prpB (LVJ88_09440).
(6) Succinate <=> Fumarate. Reaction R02164 (sdhA, LVJ88_04375, sdhC, sdhD), as in step 8 of reaction sequence 5.
(7) Fumarate <=> (S)-Malate. Reaction R01082 (LVJ88_01955, fumC), as in step 9 of reaction sequence 5.
(8) (S)-Malate <=> Oxaloacetate. Reaction R00342 (LVJ88_04355), as in step 10 of reaction sequence 5.

Reaction sequence 16:
(1) Phosphoenolpyruvate + D-Erythrose 4-phosphate <=> 2-Dehydro-3-deoxy-D-arabino-heptonate 7-phosphate. Phosphoenolpyruvate + D-Erythrose 4-phosphate + H2O <=> 2-Dehydro-3-deoxy-D-arabino-heptonate 7-phosphate + Orthophosphate (R01826, EC 2.5.1.54). Catalysed by 3-deoxy-7-phosphoheptulonate synthase: aroG (LVJ88_01255).
(2) 2-Dehydro-3-deoxy-D-arabino-heptonate 7-phosphate <=> 3-Dehydroquinate. 2-Dehydro-3-deoxy-D-arabino-heptonate 7-phosphate <=> 3-Dehydroquinate + Orthophosphate (R03083, EC 4.2.3.4). Catalysed by 3-dehydroquinate synthase: aroB (LVJ88_11015).
(3) 3-Dehydroquinate <=> 3-Dehydroshikimate. 3-Dehydroquinate <=> 3-Dehydroshikimate + H2O (R03084, EC 4.2.1.10). Catalysed by 3-dehydroquinate dehydratase I: aroD (LVJ88_08600).
(4) 3-Dehydroshikimate <=> Shikimate. Shikimate + NADP+ <=> 3-Dehydroshikimate + NADPH + H+ (R02413, EC 1.1.1.25). Catalysed by shikimate dehydrogenase: aroE (LVJ88_10875).
(5) Shikimate <=> Shikimate 3-phosphate. ATP + Shikimate <=> ADP + Shikimate 3-phosphate (R02412, EC 2.7.1.71). Catalysed by shikimate kinase: LVJ88_11020.
(6) Shikimate 3-phosphate <=> 5-O-(1-Carboxyvinyl)-3-phosphoshikimate. Phosphoenolpyruvate + Shikimate 3-phosphate <=> Orthophosphate + 5-O-(1-Carboxyvinyl)-3-phosphoshikimate (R03460, EC 2.5.1.19). Catalysed by 3-phosphoshikimate 1-carboxyvinyltransferase: aroA (LVJ88_08915).
(7) 5-O-(1-Carboxyvinyl)-3-phosphoshikimate <=> Chorismate. 5-O-(1-Carboxyvinyl)-3-phosphoshikimate <=> Chorismate + Orthophosphate (R01714, EC 4.2.3.5). Catalysed by chorismate synthase: aroC (LVJ88_03660).

Reaction sequence 17:
(1) D-Fructose 6-phosphate <=> D-Glucosamine 6-phosphate. L-Glutamine + D-Fructose 6-phosphate <=> L-Glutamate + D-Glucosamine 6-phosphate (R00768, EC 2.6.1.16). Catalysed by glutamine---fructose-6-phosphate transaminase (isomerizing): glmS (LVJ88_00200).
(2) D-Glucosamine 6-phosphate <=> alpha-D-Glucosamine 1-phosphate. alpha-D-Glucosamine 1-phosphate <=> D-Glucosamine 6-phosphate (R02060, EC 5.4.2.10). Catalysed by phosphoglucosamine mutase: glmM (LVJ88_04070).
(3) alpha-D-Glucosamine 1-phosphate <=> N-Acetyl-alpha-D-glucosamine 1-phosphate. Acetyl-CoA + alpha-D-Glucosamine 1-phosphate <=> CoA + N-Acetyl-alpha-D-glucosamine 1-phosphate (R05332, EC 2.3.1.157). Catalysed by bifunctional UDP-N-acetylglucosamine pyrophosphorylase / glucosamine-1-phosphate N-acetyltransferase: glmU (LVJ88_00210).
(4) N-Acetyl-alpha-D-glucosamine 1-phosphate <=> UDP-N-acetyl-alpha-D-glucosamine. UTP + N-Acetyl-alpha-D-glucosamine 1-phosphate <=> Diphosphate + UDP-N-acetyl-alpha-D-glucosamine (R00416, EC 2.7.7.23). Catalysed by bifunctional UDP-N-acetylglucosamine pyrophosphorylase / glucosamine-1-phosphate N-acetyltransferase: glmU.
(5) UDP-N-acetyl-alpha-D-glucosamine <=> UDP-N-acetyl-3-(1-carboxyvinyl)-D-glucosamine. Phosphoenolpyruvate + UDP-N-acetyl-alpha-D-glucosamine <=> UDP-N-acetyl-3-(1-carboxyvinyl)-D-glucosamine + Orthophosphate (R00660, EC 2.5.1.7). Catalysed by UDP-N-acetylglucosamine 1-carboxyvinyltransferase: murA (LVJ88_12305).
(6) UDP-N-acetyl-3-(1-carboxyvinyl)-D-glucosamine <=> UDP-N-acetylmuramate. UDP-N-acetylmuramate + NAD+ <=> UDP-N-acetyl-3-(1-carboxyvinyl)-D-glucosamine + NADH + H+ (R03191, EC 1.3.1.98). Catalysed by UDP-N-acetylmuramate dehydrogenase: murB (LVJ88_07010). Alternatively: UDP-N-acetylmuramate + NADP+ <=> UDP-N-acetyl-3-(1-carboxyvinyl)-D-glucosamine + NADPH + H+ (R03192, EC 1.3.1.98). Catalysed by UDP-N-acetylmuramate dehydrogenase: murB.

Reaction sequence 18:
(1) Chorismate <=> Anthranilate. Chorismate + Ammonia <=> Anthranilate + Pyruvate + H2O (R00985, EC 4.1.3.27). Catalysed by anthranilate synthase component I: trpE (LVJ88_06990); anthranilate synthase component II: LVJ88_03600. Alternatively: Chorismate + L-Glutamine <=> Anthranilate + Pyruvate + L-Glutamate (R00986, EC 4.1.3.27). Catalysed by anthranilate synthase component I: trpE; anthranilate synthase component II: LVJ88_03600.
(2) Anthranilate <=> N-(5-Phospho-D-ribosyl)anthranilate. N-(5-Phospho-D-ribosyl)anthranilate + Diphosphate <=> Anthranilate + 5-Phospho-alpha-D-ribose 1-diphosphate (R01073, EC 2.4.2.18). Catalysed by anthranilate phosphoribosyltransferase: trpD (LVJ88_03595).
(3) N-(5-Phospho-D-ribosyl)anthranilate <=> 1-(2-Carboxyphenylamino)-1-deoxy-D-ribulose 5-phosphate (R03509, EC 5.3.1.24). Catalysed by phosphoribosylanthranilate isomerase: LVJ88_02860.
(4) 1-(2-Carboxyphenylamino)-1-deoxy-D-ribulose 5-phosphate <=> Indoleglycerol phosphate. 1-(2-Carboxyphenylamino)-1-deoxy-D-ribulose 5-phosphate <=> Indoleglycerol phosphate + CO2 + H2O (R03508, EC 4.1.1.48). Catalysed by indole-3-glycerol phosphate synthase: trpC (LVJ88_04550).
(5) Indoleglycerol phosphate <=> L-Tryptophan. L-Serine + Indoleglycerol phosphate <=> L-Tryptophan + D-Glyceraldehyde 3-phosphate + H2O (R02722, EC 4.2.1.20). Catalysed by tryptophan synthase alpha chain: trpA (LVJ88_10385); tryptophan synthase beta chain: trpB (LVJ88_02865).

Reaction sequence 19:
(1) L-Glutamine <=> Carbamoyl phosphate. 2 ATP + L-Glutamine + HCO3- + H2O <=> 2 ADP + Orthophosphate + L-Glutamate + Carbamoyl phosphate (R00575, EC 6.3.5.5). Catalysed by carbamoyl-phosphate synthase large subunit: carB (LVJ88_00110), LVJ88_11260; carbamoyl-phosphate synthase small subunit: carA (LVJ88_11760).
(2) Carbamoyl phosphate <=> N-Carbamoyl-L-aspartate. Carbamoyl phosphate + L-Aspartate <=> Orthophosphate + N-Carbamoyl-L-aspartate (R01397, EC 2.1.3.2). Catalysed by aspartate carbamoyltransferase catalytic subunit: pyrB (LVJ88_10395); aspartate carbamoyltransferase regulatory subunit: pyrI (LVJ88_10400).
(3) N-Carbamoyl-L-aspartate <=> (S)-Dihydroorotate. (S)-Dihydroorotate + H2O <=> N-Carbamoyl-L-aspartate (R01993, EC 3.5.2.3). Catalysed by dihydroorotase: pyrC (LVJ88_04245).
(4) (S)-Dihydroorotate <=> Orotate. (S)-Dihydroorotate + Quinone <=> Orotate + Hydroquinone (R01868, EC 1.3.5.2). Catalysed by dihydroorotate dehydrogenase: LVJ88_00790.
(5) Orotate + 5-Phospho-alpha-D-ribose 1-diphosphate <=> Orotidine 5'-phosphate. Orotidine 5'-phosphate + Diphosphate <=> Orotate + 5-Phospho-alpha-D-ribose 1-diphosphate (R01870, EC 2.4.2.10). Catalysed by orotate phosphoribosyltransferase: pyrE (LVJ88_01480).
(6) Orotidine 5'-phosphate <=> UMP. Orotidine 5'-phosphate <=> UMP + CO2 (R00965, EC 4.1.1.23). Catalysed by orotidine-5'-phosphate decarboxylase: pyrF (LVJ88_09990).

Reaction sequence 20:
(1) Acetyl-CoA + Oxaloacetate <=> Citrate. Reaction R00351 (LVJ88_04175, gltA, prpC), as in step 1 of reaction sequence 5.
(2) Citrate <=> cis-Aconitate. Reaction R01325 (acnB), as in step 2 of reaction sequence 5.
(3) cis-Aconitate <=> Isocitrate. Reaction R01900 (acnB), as in step 2 of reaction sequence 5.
(4) Isocitrate <=> Glyoxylate. Isocitrate <=> Succinate + Glyoxylate (R00479, EC 4.1.3.1). Catalysed by isocitrate/methylisocitrate lyase: LVJ88_00135.
(5) Acetyl-CoA + Glyoxylate <=> (S)-Malate. (S)-Malate + CoA <=> Acetyl-CoA + H2O + Glyoxylate (R00472, EC 2.3.3.9). Catalysed by malate synthase: LVJ88_09435.
(6) (S)-Malate <=> Oxaloacetate. Reaction R00342 (LVJ88_04355), as in step 10 of reaction sequence 5.

Reaction sequence 21:
(1) Glycerone phosphate <=> D-Glyceraldehyde 3-phosphate. D-Glyceraldehyde 3-phosphate <=> Glycerone phosphate (R01015, EC 5.3.1.1). Catalysed by triosephosphate isomerase (TIM): tpiA (LVJ88_08025).
(2) D-Glyceraldehyde 3-phosphate <=> 3-Phospho-D-glyceroyl phosphate. D-Glyceraldehyde 3-phosphate + Orthophosphate + NAD+ <=> 3-Phospho-D-glyceroyl phosphate + NADH + H+ (R01061, EC 1.2.1.12). Catalysed by glyceraldehyde 3-phosphate dehydrogenase (phosphorylating): gap (LVJ88_07835), gap (LVJ88_12435).
(3) 3-Phospho-D-glyceroyl phosphate <=> 3-Phospho-D-glycerate. ATP + 3-Phospho-D-glycerate <=> ADP + 3-Phospho-D-glyceroyl phosphate (R01512, EC 2.7.2.3). Catalysed by phosphoglycerate kinase: LVJ88_12240.
(4) 3-Phospho-D-glycerate <=> 2-Phospho-D-glycerate. 2-Phospho-D-glycerate <=> 3-Phospho-D-glycerate (R01518, EC 5.4.2.11). Catalysed by 2,3-bisphosphoglycerate-dependent phosphoglycerate mutase: LVJ88_00770.
(5) 2-Phospho-D-glycerate <=> Phosphoenolpyruvate. 2-Phospho-D-glycerate <=> Phosphoenolpyruvate + H2O (R00658, EC 4.2.1.11). Catalysed by enolase 1/2/3: eno (LVJ88_02280).
(6) Phosphoenolpyruvate <=> Pyruvate. ATP + Pyruvate <=> ADP + Phosphoenolpyruvate (R00200, EC 2.7.1.40). Catalysed by pyruvate kinase: pyk (LVJ88_11525).

Reaction sequence 22:
(1) L-Aspartate <=> 4-Phospho-L-aspartate. Reaction R00480 (LVJ88_04090), as in step 1 of reaction sequence 9.
(2) 4-Phospho-L-aspartate <=> L-Aspartate 4-semialdehyde. Reaction R02291 (asd), as in step 2 of reaction sequence 9.
(3) L-Aspartate 4-semialdehyde <=> L-Homoserine. L-Homoserine + NAD+ <=> L-Aspartate 4-semialdehyde + NADH + H+ (R01773, EC 1.1.1.3). Catalysed by homoserine dehydrogenase: LVJ88_07090. Alternatively: L-Homoserine + NADP+ <=> L-Aspartate 4-semialdehyde + NADPH + H+ (R01775, EC 1.1.1.3). Catalysed by homoserine dehydrogenase: LVJ88_07090.
(4) L-Homoserine <=> O-Phospho-L-homoserine. ATP + L-Homoserine <=> ADP + O-Phospho-L-homoserine (R01771, EC 2.7.1.39). Catalysed by phosphoserine / homoserine phosphotransferase: thrH (LVJ88_09210); homoserine kinase type II: thrB (LVJ88_03060).
(5) O-Phospho-L-homoserine <=> L-Threonine. O-Phospho-L-homoserine + H2O <=> L-Threonine + Orthophosphate (R01466, EC 4.2.3.1). Catalysed by threonine synthase: thrC (LVJ88_04335).

Reaction sequence 23:
(1) UDP <=> dUDP. Reaction R02018 (nrdA, nrdB), as in step 7 of reaction sequence 12.
(2) dUDP <=> dUTP. Reaction R02331 (ndk), as in step 8 of reaction sequence 12.
(3) dUTP <=> dUMP. dUTP + H2O <=> dUMP + Diphosphate (R02100, EC 3.6.1.23). Catalysed by dUTP diphosphatase: dut (LVJ88_08295).
(4) dUMP <=> dTMP. dUMP + 5,10-Methylenetetrahydrofolate <=> Dihydrofolate + dTMP (R02101, EC 2.1.1.45). Catalysed by thymidylate synthase: LVJ88_01465.
(5) dTMP <=> dTDP. ATP + dTMP <=> ADP + dTDP (R02094, EC 2.7.4.9). Catalysed by dTMP kinase: tmk (LVJ88_04605).
(6) dTDP <=> dTTP. ATP + dTDP <=> ADP + dTTP (R02093, EC 2.7.4.6). Catalysed by nucleoside-diphosphate kinase: ndk.

Reaction sequence 24:
(1) L-Glutamate <=> N-Acetyl-L-glutamate. Acetyl-CoA + L-Glutamate <=> CoA + N-Acetyl-L-glutamate (R00259, EC 2.3.1.1). Catalysed by glutamate N-acetyltransferase / amino-acid N-acetyltransferase: argJ (LVJ88_02945); amino-acid N-acetyltransferase: argA (LVJ88_10765).
(2) N-Acetyl-L-glutamate <=> N-Acetyl-L-glutamate 5-phosphate. ATP + N-Acetyl-L-glutamate <=> ADP + N-Acetyl-L-glutamate 5-phosphate (R02649, EC 2.7.2.8). Catalysed by acetylglutamate kinase: argB (LVJ88_08875).
(3) N-Acetyl-L-glutamate 5-phosphate <=> N-Acetyl-L-glutamate 5-semialdehyde. N-Acetyl-L-glutamate 5-semialdehyde + Orthophosphate + NADP+ <=> N-Acetyl-L-glutamate 5-phosphate + NADPH + H+ (R03443, EC 1.2.1.38). Catalysed by N-acetyl-gamma-glutamyl-phosphate reductase: argC (LVJ88_08435).
(4) N-Acetyl-L-glutamate 5-semialdehyde <=> N-Acetylornithine. N-Acetylornithine + 2-Oxoglutarate <=> N-Acetyl-L-glutamate 5-semialdehyde + L-Glutamate (R02283, EC 2.6.1.11). Catalysed by acetylornithine/N-succinyldiaminopimelate aminotransferase: LVJ88_04630.
(5) N-Acetylornithine <=> L-Ornithine. N-Acetylornithine + L-Glutamate <=> L-Ornithine + N-Acetyl-L-glutamate (R02282, EC 2.3.1.35). Catalysed by glutamate N-acetyltransferase / amino-acid N-acetyltransferase: argJ.

Reaction sequence 25:
(1) IMP <=> Xanthosine 5'-phosphate. IMP + NAD+ + H2O <=> Xanthosine 5'-phosphate + NADH + H+ (R01130, EC 1.1.1.205). Catalysed by IMP dehydrogenase: guaB (LVJ88_02285).
(2) Xanthosine 5'-phosphate <=> GMP. ATP + Xanthosine 5'-phosphate + Ammonia <=> AMP + Diphosphate + GMP (R01230, EC 6.3.5.2). Catalysed by GMP synthase (glutamine-hydrolysing): guaA (LVJ88_09585). Alternatively: ATP + Xanthosine 5'-phosphate + L-Glutamine + H2O <=> AMP + Diphosphate + GMP + L-Glutamate (R01231, EC 6.3.5.2). Catalysed by GMP synthase (glutamine-hydrolysing): guaA.
(3) GMP <=> GDP. ATP + GMP <=> ADP + GDP (R00332, EC 2.7.4.8). Catalysed by guanylate kinase: gmk (LVJ88_08635).
(4) GDP <=> GTP. ATP + GDP <=> ADP + GTP (R00330, EC 2.7.4.6). Catalysed by nucleoside-diphosphate kinase: ndk.

Reaction sequence 26:
(1) UMP <=> UDP. ATP + UMP <=> ADP + UDP (R00158, EC 2.7.4.22). Catalysed by uridylate kinase: pyrH (LVJ88_00970).
(2) UDP <=> UTP. ATP + UDP <=> ADP + UTP (R00156, EC 2.7.4.6). Catalysed by nucleoside-diphosphate kinase: ndk.
(3) UTP <=> CTP. ATP + UTP + Ammonia <=> ADP + Orthophosphate + CTP (R00571, EC 6.3.4.2). Catalysed by CTP synthase: LVJ88_03615. Alternatively: ATP + UTP + L-Glutamine + H2O <=> ADP + Orthophosphate + CTP + L-Glutamate (R00573, EC 6.3.4.2). Catalysed by CTP synthase: LVJ88_03615.
(4) CTP <=> CDP. ATP + CDP <=> ADP + CTP (R00570, EC 2.7.4.6). Catalysed by nucleoside-diphosphate kinase: ndk.

Reaction sequence 27:
(1) Sedoheptulose 7-phosphate <=> D-glycero-beta-D-manno-Heptose 7-phosphate (R05645, EC 5.3.1.28). Catalysed by D-sedoheptulose 7-phosphate isomerase: LVJ88_10190.
(2) D-glycero-beta-D-manno-Heptose 7-phosphate <=> D-glycero-beta-D-manno-Heptose 1,7-bisphosphate. ATP + D-glycero-beta-D-manno-Heptose 7-phosphate <=> ADP + D-glycero-beta-D-manno-Heptose 1,7-bisphosphate (R05646, EC 2.7.1.167). Catalysed by D-glycero-beta-D-manno-heptose-7-phosphate kinase: rfaE1 (LVJ88_09985).
(3) D-glycero-beta-D-manno-Heptose 1,7-bisphosphate <=> D-glycero-beta-D-manno-Heptose 1-phosphate. D-glycero-beta-D-manno-Heptose 1,7-bisphosphate + H2O <=> D-glycero-beta-D-manno-Heptose 1-phosphate + Orthophosphate (R05647, EC 3.1.3.82). Catalysed by D-glycero-D-manno-heptose 1,7-bisphosphate phosphatase: gmhB (LVJ88_08405).
(4) D-glycero-beta-D-manno-Heptose 1-phosphate <=> ADP-D-glycero-beta-D-manno-heptose. ATP + D-glycero-beta-D-manno-Heptose 1-phosphate <=> Diphosphate + ADP-D-glycero-beta-D-manno-heptose (R05644, EC 2.7.7.70). Catalysed by D-glycero-beta-D-manno-heptose 1-phosphate adenylyltransferase: LVJ88_11370.
(5) ADP-D-glycero-beta-D-manno-heptose <=> ADP-L-glycero-beta-D-manno-heptose (R05176, EC 5.1.3.20). Catalysed by ADP-L-glycero-D-manno-heptose 6-epimerase: rfaD (LVJ88_09980).

Reaction sequence 28:
(1) Pantothenate <=> D-4'-Phosphopantothenate. ATP + Pantothenate <=> ADP + D-4'-Phosphopantothenate (R03018, EC 2.7.1.33). Catalysed by biotin---[acetyl-CoA-carboxylase] ligase / type III pantothenate kinase: LVJ88_11365.
(2) D-4'-Phosphopantothenate <=> (R)-4'-Phosphopantothenoyl-L-cysteine. CTP + D-4'-Phosphopantothenate + L-Cysteine <=> CMP + Diphosphate + (R)-4'-Phosphopantothenoyl-L-cysteine (R04231, EC 6.3.2.5). Catalysed by phosphopantothenoylcysteine decarboxylase / phosphopantothenate---cysteine ligase: coaBC (LVJ88_04810).
(3) (R)-4'-Phosphopantothenoyl-L-cysteine <=> Pantetheine 4'-phosphate. (R)-4'-Phosphopantothenoyl-L-cysteine <=> Pantetheine 4'-phosphate + CO2 (R03269, EC 4.1.1.36). Catalysed by phosphopantothenoylcysteine decarboxylase / phosphopantothenate---cysteine ligase: coaBC.
(4) Pantetheine 4'-phosphate <=> Dephospho-CoA. ATP + Pantetheine 4'-phosphate <=> Diphosphate + Dephospho-CoA (R03035, EC 2.7.7.3). Catalysed by pantetheine-phosphate adenylyltransferase: coaD (LVJ88_10995).
(5) Dephospho-CoA <=> CoA. ATP + Dephospho-CoA <=> ADP + CoA (R00130, EC 2.7.1.24). Catalysed by dephospho-CoA kinase: coaE (LVJ88_08470).

Reaction sequence 29:
(1) Pimeloyl-[acyl-carrier protein] <=> 8-Amino-7-oxononanoate. Pimeloyl-[acyl-carrier protein] + L-Alanine <=> 8-Amino-7-oxononanoate + Acyl-carrier protein + CO2 (R10124, EC 2.3.1.47). Catalysed by 8-amino-7-oxononanoate synthase: bioF (LVJ88_07000).
(2) New starting compound: Pimeloyl-CoA <=> 8-Amino-7-oxononanoate. Pimeloyl-CoA + L-Alanine <=> 8-Amino-7-oxononanoate + CoA + CO2 (R03210, EC 2.3.1.47). Catalysed by 8-amino-7-oxononanoate synthase: bioF.
(3) 8-Amino-7-oxononanoate <=> 7,8-Diaminononanoate. S-Adenosyl-L-methionine + 8-Amino-7-oxononanoate <=> S-Adenosyl-4-methylthio-2-oxobutanoate + 7,8-Diaminononanoate (R03231, EC 2.6.1.62). Catalysed by adenosylmethionine---8-amino-7-oxononanoate aminotransferase: bioA (LVJ88_04415).
(4) 7,8-Diaminononanoate <=> Dethiobiotin. ATP + 7,8-Diaminononanoate + CO2 <=> ADP + Orthophosphate + Dethiobiotin (R03182, EC 6.3.3.3). Catalysed by dethiobiotin synthetase: bioD (LVJ88_10525).
(5) Dethiobiotin <=> Biotin. Dethiobiotin + Sulfur donor + 2 S-Adenosyl-L-methionine + 2 e- + 2 H+ <=> Biotin + 2 L-Methionine + 2 5'-Deoxyadenosine (R01078, EC 2.8.1.6). Catalysed by biotin synthase: bioB (LVJ88_00085).

Reaction sequence 30:
(1) GTP <=> (8S)-3',8-Cyclo-7,8-dihydroguanosine 5'-triphosphate. GTP + S-Adenosyl-L-methionine + Reduced acceptor <=> (8S)-3',8-Cyclo-7,8-dihydroguanosine 5'-triphosphate + 5'-Deoxyadenosine + L-Methionine + Acceptor (R09394, EC 4.1.99.22). Catalysed by GTP 3',8-cyclase: moaA (LVJ88_05960).
(2) (8S)-3',8-Cyclo-7,8-dihydroguanosine 5'-triphosphate <=> Precursor Z. (8S)-3',8-Cyclo-7,8-dihydroguanosine 5'-triphosphate + H2O <=> Precursor Z + Diphosphate (R11372, EC 4.6.1.17). Catalysed by cyclic pyranopterin monophosphate synthase: moaC (LVJ88_02685).
(3) Precursor Z <=> Molybdopterin. Precursor Z + 2 Thiocarboxy-[sulfur-carrier protein] <=> Molybdopterin + 2 Sulfur-carrier protein (R09395, EC 2.8.1.12). Catalysed by molybdopterin synthase catalytic subunit: LVJ88_04570.
(4) Molybdopterin <=> Adenylated molybdopterin. ATP + Molybdopterin <=> Diphosphate + Adenylated molybdopterin (R09726, EC 2.7.7.75). Catalysed by molybdopterin adenylyltransferase: mog (LVJ88_12400).
(5) Adenylated molybdopterin <=> Molybdoenzyme molybdenum cofactor. Adenylated molybdopterin + Molybdate <=> Molybdoenzyme molybdenum cofactor + AMP + H2O (R09735, EC 2.10.1.1). Catalysed by molybdopterin molybdotransferase: LVJ88_05955.

Reaction sequence 31:
(1) IMP <=> N6-(1,2-Dicarboxyethyl)-AMP. GTP + IMP + L-Aspartate <=> GDP + Orthophosphate + N6-(1,2-Dicarboxyethyl)-AMP (R01135, EC 6.3.4.4). Catalysed by adenylosuccinate synthase: LVJ88_08770.

Name of this pathway: Metabolic pathways - Neisseria dumasiana
KEGG pathway ndu01100
